L-idonate degradation in an organism or community that the file does not name
Subsystem of CFT073 (PaulineGHG/aucomana), a genome-scale metabolic model of an organism or community that the file does not name. It holds 3 reactions and 7 genes.

1. L-idonate 5-dehydrogenase (1.1.1.264-RXN)
   L-idonate + NAD(P)+ <=> 5-dehydro-D-gluconate + NAD(P)H + H+  (cytosol)
   Genes: c5368

2. Gluconate 5-dehydrogenase (GLUCONATE-5-DEHYDROGENASE-RXN)
   D-gluconate + NAD(P)+ <=> 5-dehydro-D-gluconate + NAD(P)H + H+  (cytosol)
   Genes: (c5367 and c0321) or (c3332)

3. Thermosensitive gluconokinase (GLUCONOKIN-RXN)
   ATP + D-gluconate => H+ + D-gluconate 6-phosphate + ADP  (cytosol)
   Genes: (c4225) or (c5369) or (c4280)